Thiamine metabolism in Salmonella enterica subsp enterica serovar Muenchen str 08 1125
Subsystem of AGORA2 Salmonella enterica subsp enterica serovar Muenchen str 08 1125, a genome-scale metabolic model of Salmonella enterica subsp enterica serovar Muenchen str 08 1125, version 2.01. It holds 14 reactions and 24 genes.

- 5-amino-1-(5-phospho-D-ribosyl)imidazole + H2O => 4-Amino-5-hydroxymethyl-2-methylpyrimidine + glycolaldehyde + 0.5 O2 + phosphate in the cytosol. 4-amino-5-hydroxymethyl-2-methylpyrimidine synthetase, encoded by L098_RS02215.
- 4-Amino-5-hydroxymethyl-2-methylpyrimidine + ATP => 4-Amino-2-methyl-5-phosphomethylpyrimidine + ADP + H+ in the cytosol. hydroxymethylpyrimidine kinase (ATP) (EC 2.7.1.49), encoded by L098_RS21995.
- 4-Amino-2-methyl-5-phosphomethylpyrimidine + ATP => 2-Methyl-4-amino-5-hydroxymethylpyrimidine diphosphate + ADP in the cytosol. phosphomethylpyrimidine kinase (EC 2.7.4.7), encoded by 1328334.3.4511_18.peg.
- 2-Methyl-4-amino-5-hydroxymethylpyrimidine diphosphate + 4-Methyl-5-(2-phosphoethyl)-thiazole + H+ => Diphosphate + Thiamin monophosphate in the cytosol. thiamine-phosphate diphosphorylase (EC 2.5.1.3), encoded by L098_RS02210.
- ATP + Thiamin monophosphate => ADP + Thiamine diphosphate in the cytosol. thiamine-phosphate kinase (EC 2.7.4.16), encoded by WP_000752137.1 or L098_RS07375.
- 2-Methyl-4-amino-5-hydroxymethylpyrimidine diphosphate + 4-Methyl-5-[2-(phosphonooxy)ethyl]-1,3-thiazole-2-carboxylate + 2 H+ <=> CO2 + Diphosphate + Thiamin monophosphate in the cytosol. Thiamine-phosphate diphosphorylase, encoded by 1328334.3.460_5.peg.
- 5-amino-1-(5-phospho-D-ribosyl)imidazole + H2O + NAD+ => 4-Amino-2-methyl-5-phosphomethylpyrimidine + 2 Formate + 3 H+ + NADH in the cytosol. 4-amino-2-methyl-5-phosphomethylpyrimidine synthetase, no gene assigned.
- 5-amino-1-(5-phospho-D-ribosyl)imidazole + S-Adenosyl-L-methionine => 4-Amino-2-methyl-5-phosphomethylpyrimidine + carbon monoxide + 5-Deoxyadenosine + Formate + 2 H+ + L-methionine in the cytosol. 4-amino-2-methyl-5-phosphomethylpyrimidine synthetase, encoded by 1328334.3.461_16.peg.
- Adenylyl-[ThiS protein] + S-sulfanylcysteine-[IscS protein] + NADPH <=> AMP + HS-[IscS protein] + NADP+ + Thiocarboxy-[ThiS protein] in the cytosol. tRNA uracil 4-sulfurtransferase, encoded by 1328334.3.1519_21.peg.
- 1-deoxy-D-xylulose 5-phosphate + Iminoglycine + Thiocarboxy-[ThiS protein] <=> 2-[(2R,5Z)-2-Carboxy-4-methylthiazol-5(2H)-ylidene]ethyl phosphate + 2 H2O + H+ + [ThiS protein] in the cytosol. Thiazole synthase, encoded by 1328334.3.457.peg.
- ATP + L-cysteine + 1-deoxy-D-xylulose 5-phosphate + L-tyrosine => 4-Hydroxy-benzyl alcohol + 4-Methyl-5-(2-phosphoethyl)-thiazole + L-alanine + AMP + CO2 + H2O + H+ + Diphosphate in the cytosol. thiazole phosphate synthesis, encoded by (L098_RS02205 or WP_020437387.1) and unknown genes and L098_RS02195 and (WP_001166833.1 or L098_RS02200).
- ATP + Thiamin => ADP + H+ + Thiamin monophosphate in the cytosol. thiamine kinase (EC 2.7.1.89), encoded by (L098_RS15705 or WP_001257342.1) or WP_001030540.1.
- H2O + Thiamin => 4-Amino-5-hydroxymethyl-2-methylpyrimidine + 4-Methyl-5-(2-hydroxyethyl)-thiazole + H+ in the cytosol. thiaminase (EC 3.5.99.2), encoded by WP_001237059.1 or WP_071606034.1 or L098_RS25755 or L098_RS19305.
- 4-Methyl-5-(2-hydroxyethyl)-thiazole + ATP => 4-Methyl-5-(2-phosphoethyl)-thiazole + ADP + H+ in the cytosol. hydroxyethylthiazole kinase (EC 2.7.1.50), encoded by WP_001182156.1 or L098_RS22000.